One subsystem of Result_E_coli_K12_iJO1366 (ankueken/SCC), a genome-scale metabolic model of Escherichia coli str. K-12 substr. MG1655: 19 reactions and 20 genes.

reaction | equation | compartment | EC | gene rule | PMID
aspartate kinase | L-Aspartate + ATP <=> 4-Phospho-L-aspartate + ADP | cytosol | 2.7.2.4 | thrA [b0002] or metL [b3940] or lysC [b4024] | -
aspartate-semialdehyde dehydrogenase | L-Aspartate 4-semialdehyde + NADP+ + Phosphate <=> 4-Phospho-L-aspartate + H+ + NADPH | cytosol | 1.2.1.11 | asd [b3433] | -
L-allo-threonine dehydrogenase | L-Allo-threonine + NADP+ <=> L-2-Amino-3-oxobutanoate + H+ + NADPH | cytosol | 1.1.1.381 | ydfG [b1539] | -
L-2-amino-3-oxobutanoate decarboxylation (spontaneous) | L-2-Amino-3-oxobutanoate + H+ => Aminoacetone + CO2 | cytosol | 1.1.1.381 | none (spontaneous) | -
aminopropanol dehydrogenase reversible | Aminoacetone + H+ + NADH <=> 1-Aminopropan-2-ol + NAD+ | cytosol | 1.1.1.75 | gldA [b3945] | -
homoserine dehydrogenase (NADPH) | L-Homoserine + NADP+ <=> L-Aspartate 4-semialdehyde + H+ + NADPH | cytosol | 1.1.1.3 | metL [b3940] or thrA [b0002] | -
dihydrodipicolinate synthase | L-Aspartate 4-semialdehyde + Pyruvate => 2,3-Dihydrodipicolinate + H+ + 2 H2O | cytosol | 4.2.1.52 | dapA [b2478] | -
dihydrodipicolinate reductase (NADPH) | 2,3-Dihydrodipicolinate + H+ + NADPH => NADP+ + 2,3,4,5-Tetrahydrodipicolinate | cytosol | 1.3.1.26 | dapB [b0031] | -
tetrahydrodipicolinate succinylase | H2O + Succinyl-CoA + 2,3,4,5-Tetrahydrodipicolinate => CoA + N-Succinyl-2-L-amino-6-oxoheptanedioate | cytosol | 2.3.1.117 | dapD [b0166] | -
succinyldiaminopimelate transaminase | 2-Oxoglutarate + N-Succinyl-LL-2,6-diaminoheptanedioate <=> L-Glutamate + N-Succinyl-2-L-amino-6-oxoheptanedioate | cytosol | 2.6.1.17 | argD [b3359] | -
homoserine kinase | ATP + L-Homoserine => ADP + H+ + O-Phospho-L-homoserine | cytosol | 2.7.1.39 | thrB [b0003] | -
threonine synthase | H2O + O-Phospho-L-homoserine => Phosphate + L-Threonine | cytosol | 4.2.3.1 | thrC [b0004] | -
Threonine aldolase | L-Threonine => Acetaldehyde + Glycine | cytosol | 4.1.2.5 | glyA [b2551] or ltaE [b0870] | -
phospho-L-threonine phosphatase (periplasmic) | H2O + L-Threonine O-3-phosphate => Phosphate + L-Threonine | periplasm | 3.1.3 | aphA [b4055] | -
succinyl-diaminopimelate desuccinylase | H2O + N-Succinyl-LL-2,6-diaminoheptanedioate => LL-2,6-Diaminoheptanedioate + Succinate | cytosol | 3.5.1.18 | dapE [b2472] | -
diaminopimelate epimerase | LL-2,6-Diaminoheptanedioate <=> meso-2,6-Diaminoheptanedioate | cytosol | 5.1.1.7 | dapF [b3809] | -
diaminopimelate decarboxylase | meso-2,6-Diaminoheptanedioate + H+ => CO2 + L-Lysine | cytosol | 4.1.1.20 | lysA [b2838] | -
lysine decarboxylase | H+ + L-Lysine => 1,5-Diaminopentane + CO2 | cytosol | 4.1.1.18 | ldcC [b0186] or cadA [b4131] | -
L-allo-Threonine Aldolase | L-Allo-threonine => Acetaldehyde + Glycine | cytosol | 4.1.2.5 | glyA [b2551] or ltaE [b0870] | -

Subsystem: Threonine and Lysine Metabolism